NAD/NADH phosphorylation and dephosphorylation in an organism that the file does not name
Subsystem of halo_metacycmodel_80 (Halo-GEM), a genome-scale metabolic model of an organism that the file does not name. It holds 4 reactions and 5 genes.

reaction | equation | compartment | EC | gene rule | PMID
RXN-5822: NADP phosphatase;NADP+ phosphatase | NADP+ + H2O → NAD+ + phosphate | system | 3.1.3.2, 3.1.3.1 | g2725 | 11395461, 10760156
NADH-DEHYDROG-A-RXN: NADH:ubiquinone oxidoreductase (H+-transporting);NADH dehydrogenase;NADH-ubiquinone oxidoreductase;proton-translocating NADH-quinone oxidoreductase | NADH + H+ + UQ ⇌ NAD+ + UQH2 | system | 7.1.1.2 | g0698 or g1995 | -
PYRNUTRANSHYDROGEN-RXN: NAD(P) transhydrogenase;pyridine nucleotide transhydrogenase | NAD+ + NADPH → NADH + NADP+ | system | 1.6.1.2, 1.6.1.3, 1.6.1.1 | g3588 | -
NAD-KIN-RXN: NAD kinase;NAD(+) kinase | ATP + NAD+ → ADP + NADP+ + H+ | system | 2.7.1.23 | g3337 | -